One subsystem of Path2Models BMID000000140877, a genome-scale metabolic model of Legionella pneumophila subsp. pneumophila (strain Philadelphia 1 / ATCC 33152 / DSM 7513): 5 reactions and 7 genes.
The model assigns no subsystems; reactions are grouped by the KEGG pathway of their KEGG reaction, so a group may be only a fragment of its pathway. Arrows are two-way because the pipeline did not curate directions.

- H2O + L-alanine zwitterion + NAD(+) <=> H(+) + NADH(2-) + NH4(+) + pyruvate in the intracellular. L-Alanine:NAD+ oxidoreductase (deaminating) (EC 1.4.1.1), encoded by lpg0924. KEGG R00396.
- H2O + NAD(+) + L-glutamate <=> H(+) + NADH(2-) + NH4(+) + 2-oxoglutarate in the intracellular. L-glutamate:NAD+ oxidoreductase (deaminating) (EC 1.4.1.2, 1.4.1.3, 1.4.1.4), encoded by lpg0245 or lpg1581 or lpg0070. KEGG R00243.
- CoA + acetyl phosphate(2-) <=> acetyl-CoA(4-) + phosphate in the intracellular. acetyl-CoA:phosphate acetyltransferase (EC 2.3.1.8), encoded by lpg2261. KEGG R00230.
- taurine + (5-L-Glutamyl)-peptide <=> a peptide + 5-Glutamyl-taurine in the intracellular. (5-L-glutamyl)-peptide:taurine 5-glutamyltransferase (EC 2.3.2.2), encoded by lpg0549. KEGG R01687.
- acetyl phosphate(2-) + ADP <=> acetate + ATP in the intracellular. ATP:acetate phosphotransferase (EC 2.7.2.1, 2.7.2.15), encoded by lpg2262. KEGG R00315.

Subsystem: Taurine and hypotaurine metabolism